Alternate Carbon, Levulinate Metabolism in an organism or community that the file does not name
Subsystem of SRR9220520.asm1 (Gibbons-Lab/2021_microbiome_course_data), a genome-scale metabolic model of an organism or community that the file does not name. It holds 7 reactions and 1 gene.
The model file names no subsystems; reactions are grouped by the subsystem or pathway that their identifiers have in BiGG, VMH, KEGG or MetaCyc, so a group may be only a fragment of its pathway.

1. Levulinate CoA ligase (LEVUACOAL)
   4 Oxopentanoate + ATP + CoA → 4 Oxopentanoyl CoA + AMP + Diphosphate  (cytosol)

2. 4 Oxopentanoyl CoA 4 dehydrogenase (NAD) (4OXPTCOADHx)
   4 Oxopentanoyl CoA + H+ + NADH → 4 Hydroxypentanoyl CoA + NAD+  (cytosol)
   Genes: k141_14_188

3. 4 Hydroxypentanoyl CoA kinase (4HPTNCOAK)
   4 Hydroxypentanoyl CoA + ATP → 4 Phosphooxypentanoyl CoA + ADP + H+  (cytosol)

4. 4 (Phosphooxy pentanoyl CoA mutase (4POPCOAM)
   4 Phosphooxypentanoyl CoA → 3 Pentenoyl CoA + Phosphate  (cytosol)

5. 4 (Phosphooxy pentanoyl CoA mutase (4POPCOAM2)
   3 Pentenoyl CoA ⇌ 2 Pentenoyl CoA  (cytosol)

6. 4 (Phosphooxy pentanoyl CoA mutase (4POPCOAM3)
   2 Pentenoyl CoA + H2O → 3-Hydroxypentoyl-CoA  (cytosol)

7. 4 Oxopentanoyl CoA 4 dehydrogenase (NADP) (4OXPTCOADHy)
   4 Oxopentanoyl CoA + H+ + NADPH → 4 Hydroxypentanoyl CoA + NADP+  (cytosol)
   Genes: k141_14_188